Path2Models BMID000000141331: Biosynthesis of ansamycins
Organism: Bifidobacterium animalis subsp. lactis (strain AD011)
1 reaction and 1 gene.
The model assigns no subsystems; reactions are grouped by the KEGG pathway of their KEGG reaction, so a group may be only a fragment of its pathway. Arrows are two-way because the pipeline did not curate directions.

- sedoheptulose 7-phosphate(2-) + 1-deoxy-1-imino-D-erythrose 4-phosphate ⇌ 3-amino-3-deoxy-D-fructose 6-phosphate + D-ribose 5-phosphate in the intracellular. sedoheptulose-7-phosphate:D-glyceraldehyde-3-phosphate glycolaldehydetransferase (EC 2.2.1.-, 2.2.1.1), encoded by BLA_1357. KEGG R06590.